One subsystem of iMK_draft05 (jdtibochab/sensitivityAnalysis), a genome-scale metabolic model of an organism or community that the file does not name: 3 reactions and 5 genes.
The model file names no subsystems; reactions are grouped by the subsystem or pathway that their identifiers have in BiGG, VMH, KEGG or MetaCyc, so a group may be only a fragment of its pathway.

- ATP C10H12N5O13P3 + CoA + Acetate => AMP C10H12N5O7P + Acetyl-CoA + Diphosphate in the peroxisome/glyoxysome. Acetyl CoA synthetase (EC 6.2.1.1), encoded by CylT006227-RA.
- Ethanol + NAD+ <=> Acetaldehyde + H+ + NADH in the cytosol. Alcohol dehydrogenase (ethanol) (EC 1.1.1.1, 1.1.1.71), encoded by CylT001620-RA or CylT019525-RA or CylT028960-RA.
- Acetyl-CoA + Phosphate <=> CoA + Acetyl phosphate in the cytosol. Phosphotransacetylase (EC 2.3.1.8), encoded by CylT006016-RA.

Genes: CylT006227-RA, CylT001620-RA, CylT019525-RA, CylT028960-RA, CylT006016-RA

Subsystem: Pyruvate Metabolism